One subsystem of Path2Models BMID000000141220, a genome-scale metabolic model of Escherichia coli O81 (strain ED1a): 6 reactions and 5 genes.
The model assigns no subsystems; reactions are grouped by the KEGG pathway of their KEGG reaction, so a group may be only a fragment of its pathway. Arrows are two-way because the pipeline did not curate directions.

reaction | equation | compartment | EC | gene rule | PMID
Digalactosylceramide galactohydrolase | H2O + lactosyl-N-acylsphingosine <-> D-galactosyl-N-acylsphingosine + D-galactopyranose | intracellular | 3.2.1.22 | ECED1_4853 | -
Sulfatide sulfohydrolase | 2 H(+) + D-galactosyl-N-acylsphingosine + sulfate <-> galactosylceramide sulfate + H2O | intracellular | 3.1.6.1, 3.1.6.8 | ECED1_4484 or MetaCyc_GJCU_17_MONOMER | -
R06099 | H2O + lactosyl-N-acylsphingosine <-> beta-D-glucosyl-(1<->1)-ceramide + D-galactopyranose | intracellular | 3.2.1.23 | ECED1_0372 | -
D-Glucosyl-N-acylsphingosine glucohydrolase | H2O + beta-D-glucosyl-(1<->1)-ceramide <-> N-acylsphingosine + D-glucopyranose | intracellular | 3.2.1.45, 3.2.1.62 | ECED1_0305 | -
UDP-glucose:N-acylsphingosine D-glucosyltransferase | H(+) + UDP + beta-D-glucosyl-(1<->1)-ceramide <-> N-acylsphingosine + UDP-D-glucose(2-) | intracellular | 2.4.1.80 | ECED1_0305 | -
UDP-galactose:beta-D-glucosyl-(1<->1)-ceramide beta-1,4-galactosyltransferase | H(+) + UDP + lactosyl-N-acylsphingosine <-> beta-D-glucosyl-(1<->1)-ceramide + UDP-alpha-D-galactose | intracellular | 2.4.1.274, 2.4.1.275 | ECED1_0372 | -

Genes: ECED1_4853, ECED1_0372, ECED1_0305, ECED1_4484, MetaCyc_GJCU_17_MONOMER

Subsystem: Sphingolipid metabolism